Path2Models BMID000000140912: Steroid hormone biosynthesis
Organism: Dictyoglomus thermophilum (strain ATCC 35947 / DSM 3960 / H-6-12)
3 reactions and 2 genes.
The model assigns no subsystems; reactions are grouped by the KEGG pathway of their KEGG reaction, so a group may be only a fragment of its pathway. Arrows are two-way because the pipeline did not curate directions.

1. Androsterone:NADP+ oxidoreductase, EC 1.1.1.209, 1.1.1.213, 1.1.1.50
   H(+) + 5alpha-androstane-3,17-dione + NADPH <-> NADP(+) + androsterone  (intracellular)
   Genes: MetaCyc_GHF9_1953_MONOMER

2. Testosterone:NADP+ 17-oxidoreductase, EC 1.1.1.239, 1.1.1.51, 1.1.1.62, 1.1.1.63, 1.1.1.64
   H(+) + androstenedione + NADPH <-> testosterone + NADP(+)  (intracellular)
   Genes: MetaCyc_GHF9_1744_MONOMER

3. Pregnenolone:NAD+ 3-oxidoreductase, EC 1.1.1.145, 1.1.1.51, 5.3.3.1
   H(+) + NADH(2-) + progesterone <-> pregnenolone + NAD(+)  (intracellular)
   Genes: MetaCyc_GHF9_1744_MONOMER